AGORA2 Cutibacterium acnes HL007PA1: Folate metabolism
Organism: Cutibacterium acnes HL007PA1
30 reactions and 31 genes.

reaction | equation | compartment | EC | gene rule | PMID
ADCS: 4-amino-4-deoxychorismate synthase | chorismate + L-glutamine -> 4-amino-4-deoxychorismate + L-glutamate | cytosol | 2.6.1.85 | 765118.3.1336_21_22.peg or 765118.3.1336_21_22.peg | -
ADCL: 4-aminobenzoate synthase | 4-amino-4-deoxychorismate -> 4-Aminobenzoate + H+ + Pyruvate | cytosol | 4.1.3.38 | 765118.3.63.peg | -
DHPS: dihydropteroate synthase | 2-Amino-4-hydroxy-6-hydroxymethyl-7,8-dihydropteridine + 4-Aminobenzoate -> Dihydropteroate + H2O | cytosol | 2.5.1.15 | (HMPREF9616_RS09350 or WP_002517047.1) or WP_002520560.1 | -
DHFS: dihydrofolate synthase | ATP + Dihydropteroate + L-glutamate -> ADP + 7,8-Dihydrofolate + H+ + phosphate | cytosol | 6.3.2.12 | 765118.3.1671_11_19.peg | -
DHFOR2: dihydrofolate reductase | 7,8-Dihydrofolate + NADP+ <-> Folate + NADPH | cytosol | 1.5.1.3 | HMPREF9616_RS00200 | -
DHFR: Dihydrofolate Reductase | 7,8-Dihydrofolate + H+ + NADPH <-> NADP+ + 5,6,7,8-Tetrahydrofolate | cytosol | 1.5.1.3 | 765118.3.2433_12.peg | -
5MTHFGLUNFT: 5-Formyltetrahydrofolate:L-glutamate N-formiminotransferase | 5-formyltetrahydrofolate(2-) + L-glutamate <-> H+ + N-Formyl-L-glutamate + 5,6,7,8-Tetrahydrofolate | cytosol | - | HMPREF9616_RS0111925 or WP_002517988.1 | -
FPGS_tm: TetrahydrofolateL-glutamate gamma-ligase (ADP-forming) | ATP + L-glutamate + 5,6,7,8-Tetrahydrofolate -> ADP + H+ + phosphate + Tetrahydrofolyl-[Glu](2) | cytosol | 6.3.2.17 | 765118.3.1671_11_19.peg | -
FTHFL: Formate-Tetrahydrofolate Ligase | ATP + Formate + 5,6,7,8-Tetrahydrofolate -> 10-Formyltetrahydrofolate + ADP + phosphate | cytosol | 6.3.2.17 | HMPREF9616_RS10590 or WP_032496461.1 | -
FPGS7: Folylpolyglutamate Synthetase (10Fthf) | 10-Formyltetrahydrofolate + ATP + 4 L-glutamate -> 10-formyltetrahydrofolate-[Glu](5) + ADP + 3 H2O + H+ + phosphate | cytosol | 6.3.2.17 | HMPREF9616_RS03700 and HMPREF9616_RS03700 | -
FTHFD: formyltetrahydrofolate deformylase | 10-Formyltetrahydrofolate + H2O -> Formate + H+ + 5,6,7,8-Tetrahydrofolate | cytosol | 3.5.1.10 | WP_002516034.1 or HMPREF9616_RS01380 | -
GLUFORT: Glutamate formiminotransferase (EC 2.1.2.5) @ Glutamate formyltransferase | 5-Formiminotetrahydrofolate + L-glutamate <-> N-Formimidoyl-L-glutamate + H+ + 5,6,7,8-Tetrahydrofolate | cytosol | 2.1.2.5 | WP_002517988.1 or HMPREF9616_RS0111925 | -
GLYCL: Glycine Cleavage System | Glycine + NAD+ + 5,6,7,8-Tetrahydrofolate -> CO2 + 5,10-Methylenetetrahydrofolate + NADH + Ammonium | cytosol | 2.1.2.10 | WP_002515979.1 or HMPREF9616_RS01345 | -
METFR: methylenetetrahydrofolate reductase NADPH2 | 5-Methyltetrahydrofolate + NADP+ <-> 2 H+ + 5,10-Methylenetetrahydrofolate + NADPH | cytosol | 1.5.1.20 | HMPREF9616_RS04110 | -
MTHFD: Methylenetetrahydrofolate Dehydrogenase (NADP) | 5,10-Methylenetetrahydrofolate + NADP+ <-> 5,10-Methenyltetrahydrofolate + NADPH | cytosol | 1.5.1.5 | HMPREF9616_RS01365 and HMPREF9616_RS01365 | -
FOMETR: aminomethyltransferase | 5-formyltetrahydrofolate(2-) + H+ <-> H2O + 5,10-Methenyltetrahydrofolate | cytosol | - | HMPREF9616_RS01345 or WP_002515979.1 | -
MTHFC: Methenyltetrahydrofolate Cyclohydrolase | H2O + 5,10-Methenyltetrahydrofolate <-> 10-Formyltetrahydrofolate + H+ | cytosol | 3.5.4.9 | (WP_032496461.1 or HMPREF9616_RS10590) or (HMPREF9616_RS01365 and HMPREF9616_RS01365) | -
THFHL: rxn03005 | N2-Formyl-N1-(5-phospho-D-ribosyl)glycinamide + 2 H+ + 5,6,7,8-Tetrahydrofolate <-> N1-(5-Phospho-D-ribosyl)glycinamide + H2O + 5,10-Methenyltetrahydrofolate | cytosol | - | HMPREF9616_RS01345 or WP_002515979.1 | -
FOLD3: dihydropteroate synthase | 2-Amino-4-hydroxy-6-hydroxymethyl-7,8-dihydropteridine diphosphate + 4-Aminobenzoate -> Dihydropteroate + Diphosphate | cytosol | 2.5.1.15 | 765118.3.468.peg | -
AKP1: alkaline phosphatase (Dihydroneopterin) | 7,8-dihydroneopterin 3-triphosphate(4-) + 3 H2O -> Dihydroneopterin + 2 H+ + 3 phosphate | cytosol | 3.1.3.1 | WP_002515873.1 or WP_002515940.1 or WP_002513310.1 or WP_002515785.1 | -
DHNPA: dihydroneopterin aldolase | Dihydroneopterin -> 2-Amino-4-hydroxy-6-hydroxymethyl-7,8-dihydropteridine + glycolaldehyde | cytosol | 4.1.2.25 | 765118.3.469_7.peg | -
HPPK: 2-amino-4-hydroxy-6-hydroxymethyldihydropteridine diphosphokinase | 2-Amino-4-hydroxy-6-hydroxymethyl-7,8-dihydropteridine + ATP -> 2-Amino-4-hydroxy-6-hydroxymethyl-7,8-dihydropteridine diphosphate + AMP + H+ | cytosol | 2.7.6.3 | 765118.3.470.peg | -
DAPMDH: Meso-diaminopimelate D-dehydrogenase | meso-2,6-Diaminoheptanedioate + H2O + NADP+ <-> H+ + L-2-Amino-6-oxopimelate + NADPH + Ammonium | cytosol | 1.4.1.16 | 765118.3.2113.peg | -
DNTPPA: Dihydroneopterin triphosphate pyrophosphatase | 7,8-dihydroneopterin 3-triphosphate(4-) + H2O -> Dihydroneopterin monophosphate + H+ + Diphosphate | cytosol | 3.6.1.- | - | -
DNMPPA: Dihydroneopterin monophosphate dephosphorylase | Dihydroneopterin monophosphate + H2O -> Dihydroneopterin + phosphate | cytosol | 3.6.1.- | - | -
FTHFCL: 5-Formethyltetrahydrofolate Cyclo-Ligase | 5-formyltetrahydrofolate(2-) + ATP -> ADP + 5,10-Methenyltetrahydrofolate + phosphate | cytosol | 6.3.3.2 | (HMPREF9616_RS08335 or WP_002517401.1) or HMPREF9616_RS07210 | -
r0120: GTP 7, 8-8, 9-Dihydrolase | GTP + H2O -> Formamidopyrimidine nucleoside triphosphate | cytosol | 3.5.4.16 | HMPREF9616_RS09390 | -
r0775: Formamidopyrimidine Nucleoside Triphosphate 7, 8-8, 9-Dihydrolase | Formamidopyrimidine nucleoside triphosphate + H2O -> 2,5-Diaminopyrimidine nucleoside triphosphate + Formate + H+ | cytosol | 3.5.4.16 | HMPREF9616_RS09390 | -
r0777: GTP 7, 8-8, 9-Dihydrolase | 2,5-Diaminopyrimidine nucleoside triphosphate -> 2,5-Diamino-6-(5-triphosphoryl-3,4-trihydroxy-2-oxopentyl)- amino-4-oxopyrimidine | cytosol | 3.5.4.16 | HMPREF9616_RS09390 | -
r0708: 2-Amino-4-Hydroxy-6- (Erythro-1, 2, 3-Trihydroxypropyl) Dihydropteridine Triphosphate 7, 8-8, 9-Dihydrolase | 7,8-dihydroneopterin 3-triphosphate(4-) + H2O -> 2,5-Diamino-6-(5-triphosphoryl-3,4-trihydroxy-2-oxopentyl)- amino-4-oxopyrimidine | cytosol | 3.5.4.16 | HMPREF9616_RS09390 | -

Genes: HMPREF9616_RS0111925, WP_002517988.1, 765118.3.63.peg, 765118.3.1336_21_22.peg, WP_002515873.1, WP_002515940.1, WP_002513310.1, WP_002515785.1, 765118.3.2113.peg, HMPREF9616_RS00200, 765118.3.2433_12.peg, 765118.3.1671_11_19.peg, 765118.3.469_7.peg, HMPREF9616_RS09350, WP_002517047.1, WP_002520560.1, 765118.3.468.peg, HMPREF9616_RS01345, WP_002515979.1, HMPREF9616_RS03700, HMPREF9616_RS08335, WP_002517401.1, HMPREF9616_RS07210, WP_002516034.1, HMPREF9616_RS01380, HMPREF9616_RS10590, WP_032496461.1, 765118.3.470.peg, HMPREF9616_RS04110, HMPREF9616_RS01365, HMPREF9616_RS09390